A KEGG organism pathway
Organism: Paracoccus ferrooxidans (Prokaryotes > Bacteria > Alphaproteobacteria > Paracoccus)
Projected from a reference pathway through KEGG orthologs, so not all of it need apply to this organism.

## Reaction sequence 1
1. D-Fructose 6-phosphate => D-Glucosamine 6-phosphate. L-Glutamine + D-Fructose 6-phosphate <=> L-Glutamate + D-Glucosamine 6-phosphate (R00768, EC 2.6.1.16). Catalysed by glutamine---fructose-6-phosphate transaminase (isomerizing): E3U26_10015, glmS (E3U26_10640).
2. D-Glucosamine 6-phosphate => alpha-D-Glucosamine 1-phosphate. alpha-D-Glucosamine 1-phosphate <=> D-Glucosamine 6-phosphate (R02060, EC 5.4.2.10). Catalysed by phosphoglucosamine mutase: E3U26_10355.
3. alpha-D-Glucosamine 1-phosphate => N-Acetyl-alpha-D-glucosamine 1-phosphate. Acetyl-CoA + alpha-D-Glucosamine 1-phosphate <=> CoA + N-Acetyl-alpha-D-glucosamine 1-phosphate (R05332, EC 2.3.1.157). Catalysed by bifunctional UDP-N-acetylglucosamine pyrophosphorylase / glucosamine-1-phosphate N-acetyltransferase: glmU (E3U26_10645).
4. N-Acetyl-alpha-D-glucosamine 1-phosphate => UDP-N-acetyl-alpha-D-glucosamine. UTP + N-Acetyl-alpha-D-glucosamine 1-phosphate <=> Diphosphate + UDP-N-acetyl-alpha-D-glucosamine (R00416, EC 2.7.7.23). Catalysed by bifunctional UDP-N-acetylglucosamine pyrophosphorylase / glucosamine-1-phosphate N-acetyltransferase: glmU.
5. UDP-N-acetyl-alpha-D-glucosamine => UDP-N-acetyl-3-(1-carboxyvinyl)-D-glucosamine. Phosphoenolpyruvate + UDP-N-acetyl-alpha-D-glucosamine <=> UDP-N-acetyl-3-(1-carboxyvinyl)-D-glucosamine + Orthophosphate (R00660, EC 2.5.1.7). Catalysed by UDP-N-acetylglucosamine 1-carboxyvinyltransferase: murA (E3U26_12075).
6. UDP-N-acetyl-3-(1-carboxyvinyl)-D-glucosamine => UDP-N-acetylmuramate. UDP-N-acetylmuramate + NAD+ <=> UDP-N-acetyl-3-(1-carboxyvinyl)-D-glucosamine + NADH + H+ (R03191, EC 1.3.1.98). Catalysed by UDP-N-acetylmuramate dehydrogenase: murB (E3U26_23905). Alternatively: UDP-N-acetylmuramate + NADP+ <=> UDP-N-acetyl-3-(1-carboxyvinyl)-D-glucosamine + NADPH + H+ (R03192, EC 1.3.1.98). Catalysed by UDP-N-acetylmuramate dehydrogenase: murB.

## Reaction sequence 2
1. D-Glucose 1-phosphate => dTDP-glucose. dTTP + D-Glucose 1-phosphate <=> Diphosphate + dTDP-glucose (R02328, EC 2.7.7.24). Catalysed by glucose-1-phosphate thymidylyltransferase: E3U26_04715.
2. dTDP-glucose => dTDP-4-oxo-6-deoxy-D-glucose. dTDP-glucose <=> dTDP-4-oxo-6-deoxy-D-glucose + H2O (R06513, EC 4.2.1.46). Catalysed by dTDP-glucose 4,6-dehydratase: rfbB (E3U26_04725).
3. dTDP-4-oxo-6-deoxy-D-glucose <=> dTDP-4-dehydro-beta-L-rhamnose (R06514, EC 5.1.3.13). Catalysed by dTDP-4-dehydrorhamnose 3,5-epimerase: rfbC (E3U26_04730).
4. dTDP-4-dehydro-beta-L-rhamnose => dTDP-L-rhamnose. dTDP-L-rhamnose + NADP+ <=> dTDP-4-dehydro-beta-L-rhamnose + NADPH + H+ (R02777, EC 1.1.1.133). Catalysed by dTDP-4-dehydrorhamnose reductase: rfbD (E3U26_04720).

## Reaction sequence 3
1. GDP-mannose => GDP-4-dehydro-6-deoxy-D-mannose. GDP-mannose <=> GDP-4-dehydro-6-deoxy-D-mannose + H2O (R00888, EC 4.2.1.47). Catalysed by GDPmannose 4,6-dehydratase: gmd (E3U26_21215).
2. GDP-4-dehydro-6-deoxy-D-mannose => GDP-4-dehydro-3,6-dideoxy-alpha-D-mannose. GDP-4-dehydro-6-deoxy-D-mannose + L-Glutamate <=> GDP-4-dehydro-3,6-dideoxy-alpha-D-mannose + 2-Oxoglutarate + Ammonia (R11409, EC 4.2.1.168). Catalysed by GDP-4-dehydro-6-deoxy-alpha-D-mannose 3-dehydratase: E3U26_21225.
3. GDP-4-dehydro-3,6-dideoxy-alpha-D-mannose => GDP-beta-L-colitose. GDP-beta-L-colitose + NAD+ <=> GDP-4-dehydro-3,6-dideoxy-alpha-D-mannose + NADH + H+ (R10420, EC 1.1.1.356). Catalysed by GDP-L-colitose synthase: E3U26_21220. Alternatively: GDP-beta-L-colitose + NADP+ <=> GDP-4-dehydro-3,6-dideoxy-alpha-D-mannose + NADPH + H+ (R10421, EC 1.1.1.356). Catalysed by GDP-L-colitose synthase: E3U26_21220.

## Reaction sequence 4
1. alpha-D-Glucose => alpha-D-Glucose 6-phosphate. ATP + alpha-D-Glucose <=> ADP + alpha-D-Glucose 6-phosphate (R01786, EC 2.7.1.2). Catalysed by glucokinase: E3U26_09050.
2. alpha-D-Glucose 6-phosphate => D-Glucose 1-phosphate. D-Glucose 1-phosphate <=> alpha-D-Glucose 6-phosphate (R00959, EC 5.4.2.2). Catalysed by phosphoglucomutase: E3U26_23080.
3. D-Glucose 1-phosphate => UDP-glucose. UTP + D-Glucose 1-phosphate <=> Diphosphate + UDP-glucose (R00289, EC 2.7.7.9). Catalysed by UTP--glucose-1-phosphate uridylyltransferase: E3U26_05915.

## Reaction sequence 5
1. D-Fructose 6-phosphate <=> D-Mannose 6-phosphate. D-Mannose 6-phosphate <=> D-Fructose 6-phosphate (R00772, EC 5.3.1.8). Catalysed by mannose-1-phosphate guanylyltransferase / mannose-6-phosphate isomerase: E3U26_20915.
2. D-Mannose 6-phosphate <=> D-Mannose 1-phosphate (R01818, EC 5.4.2.8). Catalysed by phosphomannomutase: E3U26_16830.
3. D-Mannose 1-phosphate => GDP-mannose. GTP + D-Mannose 1-phosphate <=> Diphosphate + GDP-mannose (R00885, EC 2.7.7.13). Catalysed by mannose-1-phosphate guanylyltransferase / mannose-6-phosphate isomerase: E3U26_20915.

## Reaction sequence 6
1. UDP-glucose <=> UDP-alpha-D-galactose (R00291, EC 5.1.3.2). Catalysed by UDP-glucose 4-epimerase: galE (E3U26_05910), E3U26_10290.
2. UDP-alpha-D-galactose <=> UDP-alpha-D-galactofuranose (R00505, EC 5.4.99.9). Catalysed by UDP-galactopyranose mutase: E3U26_13520.

## Reaction sequence 7 (genes listed for only part of it)
1. D-Ribulose 5-phosphate => D-Arabinose 5-phosphate. D-Arabinose 5-phosphate <=> D-Ribulose 5-phosphate (R01530, EC 5.3.1.13). Catalysed by arabinose-5-phosphate isomerase: E3U26_09315.
2. D-Arabinose 5-phosphate => 3-Deoxy-D-manno-octulosonate 8-phosphate. 3-Deoxy-D-manno-octulosonate 8-phosphate + Orthophosphate <=> Phosphoenolpyruvate + D-Arabinose 5-phosphate + H2O (R03254, EC 2.5.1.55). Catalysed by 2-dehydro-3-deoxyphosphooctonate aldolase (KDO 8-P synthase): E3U26_21545.
3. 3-Deoxy-D-manno-octulosonate 8-phosphate => 3-Deoxy-D-manno-octulosonate. Reaction R03350. No gene is listed for this step.
4. 3-Deoxy-D-manno-octulosonate => CMP-3-deoxy-D-manno-octulosonate. CTP + 3-Deoxy-D-manno-octulosonate <=> Diphosphate + CMP-3-deoxy-D-manno-octulosonate (R03351, EC 2.7.7.38). Catalysed by 3-deoxy-manno-octulosonate cytidylyltransferase (CMP-KDO synthetase): E3U26_05925.

## Reaction sequence 8 (genes listed for only part of it)
1. 1,6-Anhydro-N-acetyl-beta-muramate => N-Acetylmuramic acid 6-phosphate. ATP + 1,6-Anhydro-N-acetyl-beta-muramate + H2O <=> ADP + N-Acetylmuramic acid 6-phosphate (R12755, EC 2.7.1.170). Catalysed by anhydro-N-acetylmuramic acid kinase: E3U26_19840.
2. N-Acetylmuramic acid 6-phosphate => N-Acetylmuramate. Reaction R11785. No gene is listed for this step.
3. N-Acetylmuramate => N-Acetylmuramic acid alpha-1-phosphate. N-Acetylmuramate + ATP <=> N-Acetylmuramic acid alpha-1-phosphate + ADP (R11024, EC 2.7.1.221). Catalysed by N-acetylmuramate 1-kinase: tsaE (E3U26_08465).
4. N-Acetylmuramic acid alpha-1-phosphate => UDP-N-acetylmuramate. N-Acetylmuramic acid alpha-1-phosphate + UTP <=> UDP-N-acetylmuramate + Diphosphate (R11025, EC 2.7.7.99). Catalysed by N-acetyl-alpha-D-muramate 1-phosphate uridylyltransferase: E3U26_08470.

## Further reactions
* D-Glucose 1-phosphate => ADP-glucose. ATP + D-Glucose 1-phosphate <=> Diphosphate + ADP-glucose (R00948, EC 2.7.7.27). Catalysed by glucose-1-phosphate adenylyltransferase: glgC (E3U26_23100).
* alpha-D-Glucose 6-phosphate <=> D-Fructose 6-phosphate (R13199, EC 5.3.1.9). Catalysed by glucose-6-phosphate isomerase: E3U26_12130.
* UDP-glucose => UDP-6-sulfoquinovose. UDP-glucose + Sulfite <=> UDP-6-sulfoquinovose + H2O (R05775, EC 3.13.1.1). Catalysed by UDP-sulfoquinovose synthase: E3U26_08400.
* UDP-L-arabinose <=> UDP-L-arabinofuranose (R09009, EC 5.4.99.9). Catalysed by UDP-galactopyranose mutase: E3U26_13520.
* N-Acetyl-D-glucosamine => N-Acetyl-alpha-D-glucosamine 1-phosphate. N-Acetyl-D-glucosamine + ATP <=> N-Acetyl-alpha-D-glucosamine 1-phosphate + ADP (R08968, EC 2.7.1.162, 2.7.1.-). Catalysed by N-acetylmuramate 1-kinase: tsaE.
* D-Fructose => D-Fructose 6-phosphate. ATP + D-Fructose <=> ADP + D-Fructose 6-phosphate (R00760, EC 2.7.1.4). Catalysed by fructokinase: E3U26_18285.

Name of this pathway: Biosynthesis of nucleotide sugars - Paracoccus ferrooxidans
KEGG pathway pfeo01250
Class: Pathway map

## Modules complete in this genome
* UDP-Glc biosynthesis, Glc => UDP-Glc (M00549)
* dTDP-L-Rha biosynthesis, Glc-1P => dTDP-L-Rha (M00793)
* UDP-GlcNAc biosynthesis, prokaryotes, Fru-6P => UDP-GlcNAc (M00909)
* UDP-MurNAc biosynthesis, Fru-6P => UDP-MurNAc (M00995)
* GDP-L-Col biosynthesis, GDP-Man => GDP-L-Col (M01017)
* UDP-Galf biosynthesis, UDP-Glc => UDP-Galf (M01004)
* GDP-Man biosynthesis, Fru-6P => GDP-Man (M01000)
